A KEGG organism pathway
Organism: Brachybacterium sp. NBEC-018 (Prokaryotes > Bacteria > Actinomycetota > Brachybacterium)
Derived from the reference map by orthology, which does not show that the pathway is active here.
Only part of this genome's gene assignments is listed here.

Genes
* ruvC (NLU66_13040): crossover junction endodeoxyribonuclease RuvC [K01159; EC 3.1.21.10]
* dnaB (NLU66_01415): replicative DNA helicase [K02314; EC 5.6.2.3]
* dnaG (NLU66_11465): DNA primase [K02316; EC 2.7.7.101]
* dnaE (NLU66_14590): DNA polymerase III subunit alpha [K02337; EC 2.7.7.7]
* dnaN (NLU66_03030): DNA polymerase III subunit beta [K02338; EC 2.7.7.7]
* holA (NLU66_11240): DNA polymerase III subunit delta [K02340; EC 2.7.7.7]
* NLU66_06475: DNA polymerase III subunit delta' [K02341; EC 2.7.7.7]
* NLU66_12890: DEDD exonuclease domain-containing protein [K02342; EC 2.7.7.7]
* NLU66_15875: exonuclease domain-containing protein [K02342; EC 2.7.7.7]
* NLU66_03155: single-stranded DNA-binding protein [K03111]
* NLU66_09790: single-stranded DNA-binding protein [K03111]
* NLU66_16720: single-stranded DNA-binding protein [K03111]
* NLU66_05865: SMC family ATPase [K03546]
* NLU66_05860: exonuclease SbcCD subunit D [K03547]
* ruvA (NLU66_13035): Holliday junction branch migration protein RuvA [K03550]
* ruvB (NLU66_13030): Holliday junction branch migration DNA helicase RuvB [K03551; EC 5.6.2.4]
* recA (NLU66_14805): recombinase RecA [K03553]
* NLU66_14800: RecX family transcriptional regulator [K03565]
* recO (NLU66_11395): DNA repair protein RecO [K03584]
* recF (NLU66_03025): DNA replication/repair protein RecF [K03629]
* recN (NLU66_13185): DNA repair protein RecN [K03631]
* NLU66_10145: DEAD/DEAH box helicase [K03654; EC 5.6.2.4]
* recQ (NLU66_10635): DNA helicase RecQ [K03654; EC 5.6.2.4]
* NLU66_10425: ATP-dependent DNA helicase RecG [K03655; EC 5.6.2.4]
* NLU66_14355: ATP-dependent DNA helicase UvrD2 [K03657; EC 5.6.2.4]
* NLU66_14370: ATP-dependent helicase [K03657; EC 5.6.2.4]
* NLU66_15695: UvrD-helicase domain-containing protein [K03657; EC 5.6.2.4]
* NLU66_11830: primosomal protein N' [K04066; EC 5.6.2.4]
* recR (NLU66_05390): recombination mediator RecR [K06187]
* NLU66_17515: UvrD-helicase domain-containing protein [K16898; EC 5.6.2.4, 3.1.-.-]

The pathway described above: Homologous recombination - Brachybacterium sp. NBEC-018
KEGG pathway brha03440
Class: Genetic Information Processing > Replication and repair

Homologous recombination (HR) is essential for the accurate repair of DNA double-strand breaks (DSBs), potentially lethal lesions. HR takes place in the late S-G2 phase of the cell cycle and involves the generation of a single-stranded region of DNA, followed by strand invasion, formation of a Holliday junction, DNA synthesis using the intact strand as a template, branch migration and resolution. It is investigated that RecA/Rad51 family proteins play a central role. The breast cancer susceptibility protein Brca2 and the RecQ helicase BLM (Bloom syndrome mutated) are tumor suppressors that maintain genome integrity, at least in part, through HR.
